E. coli iJR904 (bioasp/meneco-pp): Exchange/demand reaction
Organism: an organism or community that the file does not name
120 reactions.
The model file names no subsystems; reactions are grouped by the subsystem or pathway that their identifiers have in BiGG, VMH, KEGG or MetaCyc, so a group may be only a fragment of its pathway.

Boundary reactions, cytosol, leaves the system: 5'-deoxyribose.
Boundary reactions, extraorganism, both ways: (S)-Propane-1,2-diol; 1,5-Diaminopentane; Meso-2,6-Diaminoheptanedioate; 4-Aminobutanoate; 4-Hydroxyphenylacetaldehyde; Acetoacetate; Acetaldehyde; Adenine; Adenosine; ala-L; D-Alanyl-D-alanine; Allantoin; AMP C10H12N5O7P; arab-L; arg-L; asn-L; Arsenite; asp-L; Butyrate (n-C4:0); Butanesulfonate; Cobinamide; Choline C5H14NO; CMP C9H12N3O8P; CO2; L-Carnitine; Copper; cys-L; Cytidine; dad-2; Deoxycytidine; Dodecanoate (n-C12:0); Deoxyinosine; Dimethyl sulfide; Dimethyl sulfoxide; DTMP C10H13N2O8P; Deoxyuridine; Ethanesulfonate; Ethanol; Formaldehyde; Fe2+; Iron (Fe3+); Formate; fuc-L; Fumarate; D-Glucose 6-phosphate; D-Galactose; galctn-D; Galactitol; D-Galacturonate; D-Glucosamine; Gamma-butyrobetaine; D-Gluconate; D-Glucarate; gln-L; glu-L; Glycine; Glycine betaine; Glycerol 3-phosphate; Glycerol; Glycolate C2H3O3; Guanosine; Oxidized glutathione; Reduced glutathione; GTP C10H12N5O14P3; Guanine; Hydrogen peroxide; Hydrogen sulfide; Hexadecanoate (n-C16:0); Mercury charged 2 Hg; Hypoxanthine; Indole; Myo-Inositol; Inosine; Isethionic acid; Potassium; Lactose C12H22O11; leu-L; lys-L; lyx-L; Maltose C12H22O11; Maltohexaose; Maltotriose C18H32O16; D-Mannose 6-phosphate; Magnesium; Manganese; Nitrous oxide; Nicotinate; Nickel; Nitric oxide; Octadecanoate (n-C18:0); Octadecenoate (n-C18:1); Ornithine; Orotate C5H3N2O4; Phenethylamine; Propanal; Phosphonate; pro-L; L-Rhamnose; sbt-D; ser-D; Shikimate; Sulfite; Sulfate; Succinate; Sucrose C12H22O11; Sulfoacetate; Taurine C2H7NO3S; Thiamin; thr-L; Trimethylamine; Trimethylamine N-oxide; Trehalose; Thiosulfate; Tetradecanoate (n-C14:0); Uracil; val-L; Xanthosine; xyl-D; Zinc.